Escherichia_27 (cgj-tang/MAMBO_MCMC_run): Pentose and glucuronate interconversions
Organism: an organism or community that the file does not name
16 reactions and 18 genes.
The model file names no subsystems; reactions are grouped by the subsystem or pathway that their identifiers have in BiGG, VMH, KEGG or MetaCyc, so a group may be only a fragment of its pathway.

1. D-Galacturonate ketol-isomerase, EC 5.3.1.12
   D-Galacturonate <-> D-Tagaturonate  (cytosol_0)
   Genes: kb|g.3210.peg.3861

2. D-Altronate:NAD+ 3-oxidoreductase, EC 1.1.1.58
   NAD + D-Altronate <-> NADH + H+ + D-Tagaturonate  (cytosol_0)
   Genes: kb|g.3210.peg.545

3. D-Altronate hydro-lyase, EC 4.2.1.7
   D-Altronate -> H2O + 2-keto-3-deoxygluconate  (cytosol_0)
   Genes: kb|g.3210.peg.3993

4. L-Arabinose ketol-isomerase, EC 5.3.1.4
   L-Arabinose <-> L-Ribulose  (cytosol_0)
   Genes: kb|g.3210.peg.3798

5. ATP:L-ribulose 5-phosphotransferase, EC 2.7.1.16
   ATP + L-Ribulose <-> ADP + L-ribulose-5-phosphate  (cytosol_0)
   Genes: kb|g.3210.peg.3884

6. L-ribulose-5-phosphate 4-epimerase, EC 5.1.3.4
   L-ribulose-5-phosphate <-> D-Xylulose5-phosphate  (cytosol_0)
   Genes: kb|g.3210.peg.4317

7. ATP:D-xylulose 5-phosphotransferase, EC 2.7.1.17
   ATP + D-Lyxulose <-> ADP + D-Xylulose5-phosphate  (cytosol_0)
   Genes: kb|g.3210.peg.2662

8. L-ribulose-5-phosphate 3-epimerase, EC 5.-.-.-, 5.1.3.1, 5.1.3.22
   L-ribulose-5-phosphate <-> L-Xylulose 5-phosphate  (cytosol_0)
   Genes: kb|g.3210.peg.3457

9. D-mannonate hydro-lyase, EC 4.2.1.8
   D-Mannonate -> H2O + 2-keto-3-deoxygluconate  (cytosol_0)
   Genes: kb|g.3210.peg.393

10. ATP:D-ribulose 5-phosphotransferase, EC 2.7.1.16, 2.7.1.47
   ATP + D-Ribulose <-> ADP + D-Ribulose5-phosphate  (cytosol_0)
   Genes: (kb|g.3210.peg.2322) or (kb|g.3210.peg.3884)

11. ATP:L-rhamnulose 1-phosphotransferase, EC 2.7.1.5
   ATP + L-Lyxulose <-> ADP + L-Xylulose 1-phosphate  (cytosol_0)
   Genes: kb|g.3210.peg.3703

12. D-Mannonate:NAD+ 5-oxidoreductase, EC 1.1.1.57
   NAD + D-Mannonate <-> NADH + H+ + D-Fructuronate  (cytosol_0)
   Genes: (kb|g.3210.peg.1264) or (kb|g.3210.peg.311) or (kb|g.3210.peg.17)

13. D-Glucuronate ketol-isomerase, EC 5.3.1.12
   Glucuronate <-> D-Fructuronate  (cytosol_0)
   Genes: kb|g.3210.peg.3861

14. D-Xylose ketol-isomerase, EC 5.3.1.5
   Xylose <-> D-Lyxulose  (cytosol_0)
   Genes: kb|g.3210.peg.2758

15. UTP:alpha-D-glucose-1-phosphate uridylyltransferase, EC 2.7.7.9
   UTP + Glucose-1-phosphate <-> PPi + UDP-glucose  (cytosol_0)
   Genes: kb|g.3210.peg.1623

16. UDPglucose:NAD+ oxidoreductase, EC 1.1.1.22
   H2O + 2 NAD + UDP-glucose <-> 2 NADH + 3 H+ + UDPglucuronate  (cytosol_0)
   Genes: (kb|g.3210.peg.1022) or (kb|g.3210.peg.1162)

Genes: kb|g.3210.peg.2662, kb|g.3210.peg.3884, kb|g.3210.peg.3861, kb|g.3210.peg.3993, kb|g.3210.peg.3798, kb|g.3210.peg.393, kb|g.3210.peg.2322, kb|g.3210.peg.3703, kb|g.3210.peg.1264, kb|g.3210.peg.311, kb|g.3210.peg.17, kb|g.3210.peg.545, kb|g.3210.peg.4317, kb|g.3210.peg.2758, kb|g.3210.peg.1022, kb|g.3210.peg.1162, kb|g.3210.peg.1623, kb|g.3210.peg.3457